Pathway: Teichoic acid biosynthesis - Vibrio cholerae O1 El Tor N16961
KEGG pathway vch00552
Organism: Vibrio cholerae O1 El Tor N16961 (Prokaryotes > Bacteria > other Gammaproteobacteria > Vibrio)
Projected from a reference pathway through KEGG orthologs, so not all of it need apply to this organism.
Class: Metabolism > Glycan biosynthesis and metabolism

Teichoic acids (TAs) are a class of cell surface glycopolymers found in the cell wall of Gram-positive bacteria. They are anionic polymers consisting of glycerol phosphate (GroP) or ribitol phosphate (RboP) repeat units linked by phosphodiester bonds. There are two types of teichoic acids: wall teichoic acid (WTA), which is attached to peptidoglycan by a disaccharide linkage unit, and lipoteichoic acid (LTA), which is attached to the plasma membrane by the Glc-DAG anchor. The repat units of both WTA and LTA may further be modified by glycosyl residues and/or D-alanine esters, generating structural variations.

Reactions
  di-trans,poly-cis-Undecaprenyl diphosphate => di-trans,poly-cis-Undecaprenyl phosphate. di-trans,poly-cis-Undecaprenyl diphosphate + H2O <=> di-trans,poly-cis-Undecaprenyl phosphate + Orthophosphate (R05627, EC 3.6.1.27). Catalysed by undecaprenyl-diphosphatase: VC_0526; undecaprenyl-diphosphatase: VC_2488.
  UDP-N-acetyl-alpha-D-glucosamine => UDP-2-acetamido-4-dehydro-2,6-dideoxyglucose. UDP-N-acetyl-alpha-D-glucosamine <=> UDP-2-acetamido-4-dehydro-2,6-dideoxyglucose + H2O (R10266, EC 4.2.1.135). Catalysed by UDP-N-acetylglucosamine 4,6-dehydratase: VC_0260.
